beta-Alanine metabolism in Lactiplantibacillus plantarum
Subsystem of Lactobacillus plantarum strain UC8491 (Tjmoutinho/Lactobacillus), a genome-scale metabolic model of Lactiplantibacillus plantarum. It holds 4 reactions and 4 genes.
The model file names no subsystems; reactions are grouped by the subsystem or pathway that their identifiers have in BiGG, VMH, KEGG or MetaCyc, so a group may be only a fragment of its pathway.

- H2O + N-Acetyl-beta-alanine ⇌ Acetate + beta-Alanine in the cytosol. N-Acetyl-beta-alanine amidohydrolase (EC 3.5.1.21), encoded by 1590_._262_._peg_._202.
- NADH + 2 H+ + beta-Alanine ⇌ H2O + NAD + 3-Aminopropanal in the cytosol. 3-aminopropanal:NAD+ oxidoreductase (EC 1.2.1.-, 1.2.1.19, 1.2.1.3), encoded by 1590_._262_._peg_._1585.
- beta-Alanyl-CoA ⇌ NH3 + Acrylyl-CoA in the cytosol. beta-alanyl-CoA ammonia-lyase (acryloyl-CoA-forming) (EC 4.3.1.6), encoded by 1590_._262_._peg_._2308.
- L-Aspartate + H+ → CO2 + beta-Alanine in the cytosol. L-aspartate 1-carboxy-lyase (beta-alanine-forming) (EC 4.1.1.11, 4.1.1.15), encoded by 1590_._262_._peg_._2815.

Genes: 1590_._262_._peg_._202, 1590_._262_._peg_._2308, 1590_._262_._peg_._2815, 1590_._262_._peg_._1585